AGORA 1.03 Succinivibrio dextrinosolvens H5: Pentose phosphate pathway
Organism: Succinivibrio dextrinosolvens H5
16 reactions and 24 genes.

- ATP + 2-deoxy-D-ribose -> 2-deoxy-D-ribose 5-phosphate(2-) + ADP + H+ in the cytosol. Deoxyribokinase (EC 2.7.1.15), encoded by g.244674.CDS.1185.
- ATP + D-gluconate -> 6-Phospho-D-gluconate + ADP + H+ in the cytosol. gluconokinase (EC 2.7.1.12), encoded by g.244674.CDS.928 or g.244674.CDS.928.
- 6-Phospho-D-gluconate -> 2-Dehydro-3-deoxy-D-gluconate 6-phosphate + H2O in the cytosol. 6-phosphogluconate dehydratase (EC 4.2.1.12), encoded by g.244674.CDS.577.
- 2-Dehydro-3-deoxy-D-gluconate 6-phosphate <-> Glyceraldehyde 3-phosphate + pyruvate in the cytosol. 2-dehydro-3-deoxy-D-gluconate-6-phosphate, encoded by (g.244674.CDS.2187 or g.244674.CDS.495) and (g.244674.CDS.2187 or g.244674.CDS.495).
- Glyceraldehyde 3-phosphate + Sedoheptulose 7-phosphate <-> D-Erythrose 4-phosphate + D-Fructose 6-phosphate in the cytosol. Transaldolase (EC 2.2.1.2), encoded by g.244674.CDS.1905.
- Sedoheptulose 1,7-bisphosphate <-> Dihydroxyacetone phosphate + D-Erythrose 4-phosphate in the cytosol. Sedoheptulose 1,7-bisphosphate D-glyceraldehyde-3-phosphate-lyase (EC 4.1.2, 4.1.2.13), encoded by g.244674.CDS.1356.
- D-Erythrose 4-phosphate + D-xylulose 5-phosphate(2-) <-> D-Fructose 6-phosphate + Glyceraldehyde 3-phosphate in the cytosol. Transketolase (EC 2.2.1.1), encoded by g.244674.CDS.1536 or (g.244674.CDS.447 or g.244674.CDS.1399 or g.244674.CDS.1221) or (g.244674.CDS.1383 or g.244674.CDS.1285 or g.244674.CDS.346).
- alpha-D-Ribose 5-phosphate + D-xylulose 5-phosphate(2-) <-> Glyceraldehyde 3-phosphate + Sedoheptulose 7-phosphate in the cytosol. Transketolase (EC 2.2.1.1), encoded by g.244674.CDS.1536 or (g.244674.CDS.447 or g.244674.CDS.1221 or g.244674.CDS.1399) or (g.244674.CDS.346 or g.244674.CDS.1285 or g.244674.CDS.1383).
- ATP + Sedoheptulose 7-phosphate -> ADP + H+ + Sedoheptulose 1,7-bisphosphate in the cytosol. ATPSedoheptulose 7-phosphate 1-phosphotransferase (EC 2.7.1, 2.7.1.11), encoded by g.244674.CDS.989.
- ATP + D-ribose -> ADP + H+ + alpha-D-Ribose 5-phosphate in the cytosol. Ribokinase (EC 2.7.1.15), encoded by g.244674.CDS.1185.
- ATP + alpha-D-Ribose 5-phosphate <-> AMP + H+ + 5-Phospho-alpha-D-ribose 1-diphosphate in the cytosol. Phosphoribosylpyrophosphate Synthetase (EC 2.7.6.1), encoded by g.244674.CDS.1895 or g.244674.CDS.869.
- alpha-D-Ribose 5-phosphate <-> D-ribulose 5-phosphate(2-) in the cytosol. Ribose-5-Phosphate Isomerase (EC 5.3.1.6), encoded by g.244674.CDS.1750.
- D-ribulose 5-phosphate(2-) <-> D-xylulose 5-phosphate(2-) in the cytosol. Ribulose 5-Phosphate 3-Epimerase (EC 5.1.3.1), encoded by g.244674.CDS.739 or g.244674.CDS.1059.
- ATP + D-ribulose -> ADP + H+ + D-ribulose 5-phosphate(2-) in the cytosol. D-Ribulokinase, encoded by (g.244674.CDS.1334 or g.244674.CDS.158) or g.244674.CDS.1966.
- ATP + L-Ribulose -> ADP + H+ + L-Ribulose 5-phosphate in the cytosol. L-ribulokinase (L-ribulose) (EC 2.7.1.16), encoded by g.244674.CDS.1334 or g.244674.CDS.158.
- ATP + D-xylulose -> ADP + H+ + D-xylulose 5-phosphate(2-) in the cytosol. Xylulokinase (EC 2.7.1.17), encoded by g.244674.CDS.1417.

Genes: g.244674.CDS.1185, g.244674.CDS.2187, g.244674.CDS.495, g.244674.CDS.577, g.244674.CDS.1356, g.244674.CDS.928, g.244674.CDS.989, g.244674.CDS.1895, g.244674.CDS.869, g.244674.CDS.1334, g.244674.CDS.158, g.244674.CDS.1966, g.244674.CDS.739, g.244674.CDS.1059, g.244674.CDS.1750, g.244674.CDS.1905, g.244674.CDS.1536, g.244674.CDS.447, g.244674.CDS.1221, g.244674.CDS.1399, g.244674.CDS.346, g.244674.CDS.1285, g.244674.CDS.1383, g.244674.CDS.1417